One subsystem of filtered-Reactions.tbl (DriesClose/Validation-PaRMMoSaHN), a genome-scale metabolic model of an organism or community that the file does not name: 5 reactions and 2 genes.

- NADP + D-glucose-6-phosphate <=> H+ + NADPH + 6-phospho-D-glucono-1-5-lactone in the cytosol. D-glucose-6-phosphate:NADP+ 1-oxidoreductase (EC 1.1.1.49), encoded by OCPOBL_14445. KEGG R00835; MetaNetX MNXR99907.
- NADP + beta-D-Glucose 6-phosphate <=> H+ + NADPH + 6-phospho-D-glucono-1-5-lactone in the cytosol. beta-D-Glucose-6-phosphate:NADP+ 1-oxoreductase (EC 1.1.1.49), encoded by OCPOBL_14445. KEGG R02736; MetaNetX MNXR99903.
- NADP + 6-O-phosphonato-alpha-D-glucopyranose <=> H+ + NADPH + 6-phospho-D-glucono-1-5-lactone in the cytosol. D-glucose-6-phosphate:NADP+ 1-oxidoreductase (EC 1.1.1.49), encoded by OCPOBL_14445.
- NADP + 6-Phospho-D-gluconate => CO2 + NADPH + D-Ribulose5-phosphate in the cytosol. 6-Phospho-D-gluconate:NADP+ 2-oxidoreductase (decarboxylating) (EC 1.1.1.44), encoded by OCPOBL_14450. KEGG R01528; MetaNetX MNXR100389.
- NAD + 6-Phospho-D-gluconate => CO2 + NADH + D-Ribulose5-phosphate in the cytosol. rxn11040 (EC 1.1.1.44), encoded by OCPOBL_14450. KEGG R10221; MetaNetX MNXR113581.

Genes: OCPOBL_14445, OCPOBL_14450

Subsystem: pentose phosphate pathway (oxidative branch) I